Ubiquinone and other terpenoid-quinone biosynthesis in an organism or community that the file does not name
Subsystem of 699036.5.PATRIC.KEGGprot.bhi (csbl/cdifficile_diet_interactions), a genome-scale metabolic model of an organism or community that the file does not name. It holds 15 reactions and 25 genes.
The model file names no subsystems; reactions are grouped by the subsystem or pathway that their identifiers have in BiGG, VMH, KEGG or MetaCyc, so a group may be only a fragment of its pathway.
Gene identifiers with a prefix, such as ppac:PAP_00210, appear to be sequence matches in KEGG and can belong to other species.

1. R08774 (rxn15783_c), EC 2.1.1.201
   2-Polyprenyl-6-methoxy-1,4-benzoquinone + S-Adenosyl-L-methionine <-> 2-Polyprenyl-3-methyl-6-methoxy-1,4-benzoquinone + S-Adenosyl-homocysteine + H+  (cytosol)
   Genes: ppac:PAP_00210 or abat:CFX1CAM_1193

2. S-Adenosyl-L-Methione:Demethylmenaquinone Methyltransferase (rxn06831_c), EC 2.1.1.163
   2dmmq7 + S-Adenosyl-L-methionine <-> mql7 + S-Adenosyl-homocysteine + H+  (cytosol)
   Genes: ppac:PAP_00210 or abat:CFX1CAM_1193

3. S-adenosyl-L-methione:demethylmenaquinol methyltransferase (rxn16584_c), EC 2.1.1.163
   Demethylmenaquinol + S-Adenosyl-L-methionine <-> Menaquinol + S-Adenosyl-homocysteine + H+  (cytosol)
   Genes: ppac:PAP_00210 or abat:CFX1CAM_1193

4. R05614 (rxn32357_c), EC 2.1.1.64
   2-Octaprenyl-3-methyl-5-hydroxy-6-methoxy-1,4-benzoquinone + S-Adenosyl-L-methionine <-> Ubiquinone-8 + S-Adenosyl-homocysteine + 3 H+  (cytosol)
   Genes: dmz:X794_02625 or bhan:CGC63_11090 or aft:BBF96_13790 or abao:BEQ56_10890

5. S-Adenosyl-L-Methionine:3-(All-Trans-Octaprenyl)Benzene-1,2-Diol 2-O-Methyltransferase (rxn03395_c), EC 2.1.1.222
   2-Octaprenyl-6-hydroxyphenol + S-Adenosyl-L-methionine <-> 2-Octaprenyl-6-methoxyphenol + S-Adenosyl-homocysteine + H+  (cytosol)
   Genes: dmz:X794_02625 or bhan:CGC63_11090 or aft:BBF96_13790 or abao:BEQ56_10890

6. S-Adenosyl-L-Methionine:3-Polyprenylcatechol 1-O-Methyltransferase; (rxn33220_c), EC 2.1.1.-, 2.1.1.222
   3-Polyprenylcatechol + S-Adenosyl-L-methionine <-> 2-Polyprenyl-6-methoxyphenol + S-Adenosyl-homocysteine + H+  (cytosol)
   Genes: dmz:X794_02625 or bhan:CGC63_11090 or aft:BBF96_13790 or abao:BEQ56_10890

7. R08781 (rxn15785_c), EC 2.1.1.114, 2.1.1.64
   2-Polyprenyl-3-methyl-5-hydroxy-6-methoxy-1,4-benzoquinone + S-Adenosyl-L-methionine <-> Q + S-Adenosyl-homocysteine  (cytosol)
   Genes: dmz:X794_02625 or bhan:CGC63_11090 or aft:BBF96_13790 or abao:BEQ56_10890

8. Nadh:Menaquinone Oxidoreductase (rxn11156_c), EC 1.6.5.2
   NADH + H+ + mql7 <-> NAD + Menaquinol  (cytosol)
   Genes: mhi:Mhar_2273 or cdc:CD196_1330 or dto:TOL2_C35980 or dwd:DSCW_49790 or cdf:CD630_08100 or bbp:BBPR_1114 or dat:HRM2_16600

9. rxn03397_c, EC 2.1.1.201
   2-Octaprenyl-6-methoxy-1,4-benzoquinone + S-Adenosyl-L-methionine -> 2-Octaprenyl-3-methyl-6-methoxy-1,4-benzoquinone + S-Adenosyl-homocysteine + H+  (cytosol)
   Genes: ppac:PAP_00210 or abat:CFX1CAM_1193

10. rxn04674 (rxn04674_c), EC 2.1.1.163
   Demethylphylloquinone + S-Adenosyl-L-methionine -> Vitamin K1 + S-Adenosyl-homocysteine + H+  (cytosol)
   Genes: ppac:PAP_00210 or abat:CFX1CAM_1193

11. Tyrosine Transaminase (rxn37937_c), EC 2.6.1.1, 2.6.1.5, 2.6.1.57
   L-Tyrosine + 2-Oxoglutarate <-> p-hydroxyphenylpyruvate + L-Glutamate  (cytosol)
   Genes: cdf:CD630_01070 or cdf:CD630_15490 or cdf:CD630_23820 or tep:TepRe1_2041 or mdv:C5Q96_00430 or cdf:CD630_22000 or pdc:CDIF630_03092 or cdf:CD630_13390

12. 4-Hydroxyphenylpyruvate-Dioxygenase-Rxn.E (rxn37995_c), EC 1.13.11.27
   O2 + p-hydroxyphenylpyruvate -> Homogentisate + CO2  (cytosol)
   Genes: eta:ETA_15010

13. 4-hydroxy-3-polyprenylbenzoate carboxy-lyase (rxn33766_c), EC 4.1.1.-
   2-Polyprenylphenol + CO2 <-> 4-Hydroxy-3-polyprenylbenzoate + H+  (cytosol)
   Genes: din:Selin_2041

14. RXN-2562 (rxn23800_c), EC 2.1.1.95
   delta-Tocopherol + S-Adenosyl-L-methionine -> beta-Tocopherol + S-Adenosyl-homocysteine + H+  (cytosol)
   Genes: syp:SYNPCC7002_A1791 or plp:Ple7327_2620

15. S-adenosyl-L-methionine:gamma-tocopherol 5-O-methyltransferase (rxn27334_c), EC 2.1.1.95
   gamma-Tocopherol + S-Adenosyl-L-methionine -> Vitamin E + S-Adenosyl-homocysteine + H+  (cytosol)
   Genes: syp:SYNPCC7002_A1791 or plp:Ple7327_2620